Pathway: Biosynthesis of amino acids - Parabacteroides vesiculifaciens ASD2025
KEGG pathway pves01230
Organism: Parabacteroides vesiculifaciens ASD2025
Genes are placed on KEGG's reference pathway by orthology. The organism may not use every step.
Only part of this genome's gene assignments is listed here.
Class: Pathway map

Glycolysis, core module involving three-carbon compounds (module M00002, partly present)
Step 1: Glycerone phosphate <=> D-Glyceraldehyde 3-phosphate. D-Glyceraldehyde 3-phosphate <=> Glycerone phosphate (R01015, EC 5.3.1.1). Catalysed by triosephosphate isomerase (TIM): tpiA (ACPYIV_13950).
Step 2: D-Glyceraldehyde 3-phosphate <=> 3-Phospho-D-glyceroyl phosphate. D-Glyceraldehyde 3-phosphate + Orthophosphate + NAD+ <=> 3-Phospho-D-glyceroyl phosphate + NADH + H+ (R01061, EC 1.2.1.12). Catalysed by glyceraldehyde 3-phosphate dehydrogenase (phosphorylating): gap (ACPYIV_02300).
Step 3: 3-Phospho-D-glyceroyl phosphate <=> 3-Phospho-D-glycerate. Reaction R01512.
Step 4: 3-Phospho-D-glycerate <=> 2-Phospho-D-glycerate. 2-Phospho-D-glycerate <=> 3-Phospho-D-glycerate (R01518, EC 5.4.2.11). Catalysed by 2,3-bisphosphoglycerate-dependent phosphoglycerate mutase: gpmA (ACPYIV_08305).
Step 5: 2-Phospho-D-glycerate <=> Phosphoenolpyruvate. Reaction R00658.
Step 6: Phosphoenolpyruvate => Pyruvate. ATP + Pyruvate <=> ADP + Phosphoenolpyruvate (R00200, EC 2.7.1.40). Catalysed by pyruvate kinase: pyk (ACPYIV_18600).

Serine biosynthesis, glycerate-3P => serine (module M00020, partly present)
Step 1: 3-Phospho-D-glycerate <=> 3-Phosphonooxypyruvate. Reaction R01513.
Step 2: 3-Phosphonooxypyruvate <=> O-Phospho-L-serine. O-Phospho-L-serine + 2-Oxoglutarate <=> 3-Phosphonooxypyruvate + L-Glutamate (R04173, EC 2.6.1.52). Catalysed by phosphoserine aminotransferase: serC (ACPYIV_01765).
Step 3: O-Phospho-L-serine => L-Serine. O-Phospho-L-serine + H2O <=> L-Serine + Orthophosphate (R00582, EC 3.1.3.3). Catalysed by phosphoserine phosphatase: serB (ACPYIV_05720).

Further reactions
* Pyruvate => (S)-2-Acetolactate. (S)-2-Acetolactate + CO2 <=> 2 Pyruvate (R00226, EC 2.2.1.6). Catalysed by acetolactate synthase I/III small subunit: ilvN (ACPYIV_11390).
* 2-Oxobutanoate => (S)-2-Aceto-2-hydroxybutanoate. Pyruvate + 2-Oxobutanoate <=> (S)-2-Aceto-2-hydroxybutanoate + CO2 (R08648, EC 2.2.1.6). Catalysed by acetolactate synthase I/III small subunit: ilvN.
* L-Aspartate => 4-Phospho-L-aspartate. ATP + L-Aspartate <=> ADP + 4-Phospho-L-aspartate (R00480, EC 2.7.2.4). Catalysed by bifunctional aspartokinase / homoserine dehydrogenase 1: thrA (ACPYIV_09360).
* (2S,4S)-4-Hydroxy-2,3,4,5-tetrahydrodipicolinate => 2,3,4,5-Tetrahydrodipicolinate. 2,3,4,5-Tetrahydrodipicolinate + NAD+ + H2O <=> (2S,4S)-4-Hydroxy-2,3,4,5-tetrahydrodipicolinate + NADH + H+ (R04198, EC 1.17.1.8). Catalysed by 4-hydroxy-tetrahydrodipicolinate reductase: dapB (ACPYIV_16745).
* (2S,4S)-4-Hydroxy-2,3,4,5-tetrahydrodipicolinate => 2,3,4,5-Tetrahydrodipicolinate. 2,3,4,5-Tetrahydrodipicolinate + NADP+ + H2O <=> (2S,4S)-4-Hydroxy-2,3,4,5-tetrahydrodipicolinate + NADPH + H+ (R04199, EC 1.17.1.8). Catalysed by 4-hydroxy-tetrahydrodipicolinate reductase: dapB.
* LL-2,6-Diaminoheptanedioate <=> meso-2,6-Diaminoheptanedioate (R02735, EC 5.1.1.7). Catalysed by diaminopimelate epimerase: dapF (ACPYIV_08060).
* L-Aspartate 4-semialdehyde => L-Homoserine. L-Homoserine + NAD+ <=> L-Aspartate 4-semialdehyde + NADH + H+ (R01773, EC 1.1.1.3). Catalysed by bifunctional aspartokinase / homoserine dehydrogenase 1: thrA.
* L-Aspartate 4-semialdehyde => L-Homoserine. L-Homoserine + NADP+ <=> L-Aspartate 4-semialdehyde + NADPH + H+ (R01775, EC 1.1.1.3). Catalysed by bifunctional aspartokinase / homoserine dehydrogenase 1: thrA.
* N-Acetyl-L-glutamate => N-Acetyl-L-glutamate 5-phosphate. ATP + N-Acetyl-L-glutamate <=> ADP + N-Acetyl-L-glutamate 5-phosphate (R02649, EC 2.7.2.8). Catalysed by acetylglutamate kinase: argB (ACPYIV_01700).
* N-Acetyl-L-glutamate 5-phosphate => N-Acetyl-L-glutamate 5-semialdehyde. N-Acetyl-L-glutamate 5-semialdehyde + Orthophosphate + NADP+ <=> N-Acetyl-L-glutamate 5-phosphate + NADPH + H+ (R03443, EC 1.2.1.38). Catalysed by N-acetyl-gamma-glutamyl-phosphate reductase: argC (ACPYIV_00230).
* N-(L-Arginino)succinate => L-Arginine + Fumarate. N-(L-Arginino)succinate <=> Fumarate + L-Arginine (R01086, EC 4.3.2.1). Catalysed by argininosuccinate lyase: argH (ACPYIV_12330).
* 2-Dehydro-3-deoxy-D-arabino-heptonate 7-phosphate => 3-Dehydroquinate. 2-Dehydro-3-deoxy-D-arabino-heptonate 7-phosphate <=> 3-Dehydroquinate + Orthophosphate (R03083, EC 4.2.3.4). Catalysed by 3-dehydroquinate synthase: aroB (ACPYIV_18925).
* L-Methionine => S-Adenosyl-L-methionine. Orthophosphate + Diphosphate + S-Adenosyl-L-methionine <=> ATP + L-Methionine + H2O (R00177, EC 2.5.1.6). Catalysed by S-adenosylmethionine synthetase: metK (ACPYIV_19645).
* L-Arginine => L-Ornithine + Urea. L-Arginine + H2O <=> L-Ornithine + Urea (R00551, EC 3.5.3.1). Catalysed by arginase: rocF (ACPYIV_13780).
* D-Fructose 6-phosphate <=> D-Fructose 1,6-bisphosphate. ATP + D-Fructose 6-phosphate <=> ADP + D-Fructose 1,6-bisphosphate (R00756, EC 2.7.1.11). Catalysed by 6-phosphofructokinase 1: pfkA (ACPYIV_12075).
* L-Glutamate => L-Glutamyl 5-phosphate. ATP + L-Glutamate <=> ADP + L-Glutamyl 5-phosphate (R00239, EC 2.7.2.11). Catalysed by glutamate 5-kinase: proB (ACPYIV_00150).
* Phenylpyruvate => L-Phenylalanine. L-Phenylalanine + 2-Oxoglutarate <=> Phenylpyruvate + L-Glutamate (R00694, EC 2.6.1.9). Catalysed by histidinol-phosphate aminotransferase: hisC (ACPYIV_05850).
* 3-(4-Hydroxyphenyl)pyruvate => L-Tyrosine. L-Tyrosine + 2-Oxoglutarate <=> 3-(4-Hydroxyphenyl)pyruvate + L-Glutamate (R00734, EC 2.6.1.9). Catalysed by histidinol-phosphate aminotransferase: hisC.
* Isocitrate => 2-Oxoglutarate. Isocitrate + NADP+ <=> 2-Oxoglutarate + CO2 + NADPH + H+ (R00267, EC 1.1.1.42). Catalysed by isocitrate dehydrogenase: icd (ACPYIV_06840).
* D-erythro-1-(Imidazol-4-yl)glycerol 3-phosphate => 3-(Imidazol-4-yl)-2-oxopropyl phosphate. D-erythro-1-(Imidazol-4-yl)glycerol 3-phosphate <=> 3-(Imidazol-4-yl)-2-oxopropyl phosphate + H2O (R03457, EC 4.2.1.19). Catalysed by imidazoleglycerol-phosphate dehydratase / histidinol-phosphatase: hisB (ACPYIV_05855).
* 3-(Imidazol-4-yl)-2-oxopropyl phosphate => L-Histidinol phosphate. L-Histidinol phosphate + 2-Oxoglutarate <=> 3-(Imidazol-4-yl)-2-oxopropyl phosphate + L-Glutamate (R03243, EC 2.6.1.9). Catalysed by histidinol-phosphate aminotransferase: hisC.
* L-Histidinol phosphate => L-Histidinol. L-Histidinol phosphate + H2O <=> L-Histidinol + Orthophosphate (R03013, EC 3.1.3.15). Catalysed by imidazoleglycerol-phosphate dehydratase / histidinol-phosphatase: hisB.
* L-Aspartate => L-Asparagine. ATP + L-Aspartate + L-Glutamine + H2O <=> AMP + Diphosphate + L-Asparagine + L-Glutamate (R00578, EC 6.3.5.4). Catalysed by asparagine synthase (glutamine-hydrolysing): asnB (ACPYIV_08040).
* L-Glutamate => L-Glutamine. ATP + L-Glutamate + Ammonia <=> ADP + Orthophosphate + L-Glutamine (R00253, EC 6.3.1.2). Catalysed by glutamine synthetase: ACPYIV_11815.
* L-Histidinol => L-Histidine. L-Histidinol + 2 NAD+ + H2O <=> L-Histidine + 2 NADH + 2 H+ (R01158, EC 1.1.1.23). Catalysed by histidinol dehydrogenase: hisD (ACPYIV_05845).

Modules complete in this genome
* Citrate cycle, first carbon oxidation, oxaloacetate => 2-oxoglutarate (M00010)
